Path2Models BMID000000140516: Terpenoid backbone biosynthesis
Organism: Cellvibrio gilvus (strain ATCC 13127 / NRRL B-14078)
18 reactions and 14 genes.
The model assigns no subsystems; reactions are grouped by the KEGG pathway of their KEGG reaction, so a group may be only a fragment of its pathway. Arrows are two-way because the pipeline did not curate directions.

- CoA + acetoacetyl-CoA(4-) ⇌ 2 acetyl-CoA(4-) in the intracellular. Acetyl-CoA:acetyl-CoA C-acetyltransferase (EC 2.3.1.16, 2.3.1.9), encoded by Celgi_2731.
- H(+) + pyruvate + D-glyceraldehyde 3-phosphate ⇌ CO(2) + 1-deoxy-D-xylulose 5-phosphate(2-) in the intracellular. 1-Deoxy-D-xylulose-5-phosphate pyruvate-lyase (carboxylating) (EC 2.2.1.7), encoded by Celgi_1479.
- H(+) + NADPH + 1-deoxy-D-xylulose 5-phosphate(2-) ⇌ 2-C-methyl-D-erythritol 4-phosphate(2-) + NADP(+) in the intracellular. 1-Deoxy-D-xylulose-5-phosphate isomeroreductase (EC 1.1.1.267), encoded by Celgi_2091.
- H(+) + diphosphate(3-) + 4-CDP-2-C-methyl-D-erythritol(2-) ⇌ H(+) + 2-C-methyl-D-erythritol 4-phosphate(2-) + CTP(3-) in the intracellular. CTP: 2-C-Methyl-D-erythritol 4-phosphate cytidylyltransferase (EC 2.7.7.60), encoded by Celgi_0394.
- Dimethylallyl diphosphate + H2O + NADP(+) ⇌ H(+) + NADPH + 1-hydroxy-2-methyl-2-(E)-butenyl 4-diphosphate in the intracellular. dimethyallyl diphosphate:NADP+ oxidoreductase (EC 1.17.1.2), encoded by Celgi_0690.
- H(+) + 2-C-methyl-D-erythritol 2,4-cyclic diphosphate(2-) + 2 reduced ferredoxin ⇌ 2 oxidized ferredoxin + H2O + 1-hydroxy-2-methyl-2-(E)-butenyl 4-diphosphate in the intracellular. (E)-4-hydroxy-3-methylbut-2-en-1-yl-diphosphate:oxidized ferredoxin oxidoreductase (hydrating) (EC 1.17.7.1), encoded by Celgi_2087.
- Dimethylallyl diphosphate + H2O + NAD(+) ⇌ H(+) + NADH(2-) + 1-hydroxy-2-methyl-2-(E)-butenyl 4-diphosphate in the intracellular. R08210 (EC 1.17.1.2), encoded by Celgi_0690.
- H2O + NADP(+) + Isopentenyl diphosphate ⇌ H(+) + NADPH + 1-hydroxy-2-methyl-2-(E)-butenyl 4-diphosphate in the intracellular. isopentenyl-diphosphate:NAD(P)+ oxidoreductase (EC 1.17.1.2), encoded by Celgi_0690.
- H2O + NAD(+) + Isopentenyl diphosphate ⇌ H(+) + NADH(2-) + 1-hydroxy-2-methyl-2-(E)-butenyl 4-diphosphate in the intracellular. isopentenyl-diphosphate:NAD+ oxidoreductase (EC 1.17.1.2), encoded by Celgi_0690.
- H(+) + 4-CDP-2-C-methyl-D-erythritol 2-phosphate + ADP ⇌ 4-CDP-2-C-methyl-D-erythritol(2-) + ATP in the intracellular. ATP:4-(Cytidine 5'-diphospho)-2-C-methyl-D-erythritol 2-phosphotransferase (EC 2.7.1.148), encoded by Celgi_0585.
- 4-CDP-2-C-methyl-D-erythritol 2-phosphate ⇌ 2-C-methyl-D-erythritol 2,4-cyclic diphosphate(2-) + CMP in the intracellular. 2-Phospho-4-(cytidine 5'-diphospho)-2-C-methyl-D-erythritol CMP-lyase (cyclizing) (EC 4.6.1.12), encoded by Celgi_0395.
- Dimethylallyl diphosphate ⇌ Isopentenyl diphosphate in the intracellular. Isopentenyl-diphosphate delta3-delta2-isomerase (EC 5.3.3.2), encoded by Celgi_1517.
- Dimethylallyl diphosphate + Isopentenyl diphosphate ⇌ Geranyl diphosphate + diphosphate(3-) in the intracellular. GPPSYN-RXN (EC 2.5.1.1, 2.5.1.10, 2.5.1.29), encoded by Celgi_1440 or Celgi_1516.
- 3 H(+) + Geranyl diphosphate + Isopentenyl diphosphate ⇌ diphosphate(3-) + (2Z,6E)-Farnesyl diphosphate in the intracellular. Z-farnesyl diphosphate synthase (EC 2.5.1.68), encoded by Celgi_0671.
- Geranyl diphosphate + Isopentenyl diphosphate ⇌ diphosphate(3-) + Farnesyl diphosphate in the intracellular. Geranyl-diphosphate:isopentenyl-diphosphate geranyltrans-transferase (EC 2.5.1.1, 2.5.1.10, 2.5.1.29), encoded by Celgi_1440 or Celgi_1516.
- Farnesyl diphosphate + 8 Isopentenyl diphosphate ⇌ 8 diphosphate(3-) + Undecaprenyl diphosphate in the intracellular. (2E,6E)-farnesyl-diphosphate:isopentenyl-diphosphate cistransferase (adding 8 isopentenyl units) (EC 2.5.1.31), encoded by Celgi_1252.
- Farnesyl diphosphate + Isopentenyl diphosphate ⇌ diphosphate(3-) + Geranylgeranyl diphosphate in the intracellular. trans,trans-Farnesyl-diphosphate:isopentenyl-diphosphate farnesyltranstransferase (EC 2.5.1.29), encoded by Celgi_1440 or Celgi_1516.
- Farnesyl diphosphate + 4 Isopentenyl diphosphate ⇌ 4 diphosphate(3-) + all-trans-Heptaprenyl diphosphate in the intracellular. (2E,6E)-farnesyl-diphosphate:isopentenyl-diphosphate farnesyltranstransferase (adding 4 isopentenyl units) (EC 2.5.1.30), encoded by Celgi_0750.

Genes: Celgi_2731, Celgi_1479, Celgi_2091, Celgi_0394, Celgi_0585, Celgi_0395, Celgi_2087, Celgi_0690, Celgi_1517, Celgi_1440, Celgi_1516, Celgi_0671, Celgi_1252, Celgi_0750